Carbon metabolism - Streptococcus agalactiae ILRI005
KEGG pathway sagi01200
Organism: Streptococcus agalactiae ILRI005 (Prokaryotes > Bacteria > Bacilli > Streptococcus)
Genes are placed on KEGG's reference pathway by orthology. The organism may not use every step.
Class: Pathway map

Carbon metabolism is the most basic aspect of life. This map presents an overall view of central carbon metabolism, where the number of carbons is shown for each compound denoted by a circle, excluding a cofactor (CoA, CoM, THF, or THMPT) that is replaced by an asterisk. The map contains carbon utilization pathways of glycolysis (map00010), pentose phosphate pathway (map00030), and citrate cycle (map00020), and six known carbon fixation pathways (map00710 and map00720) as well as some pathways of methane metabolism (map00680). The six carbon fixation pathways are: (1) reductive pentose phosphate cycle (Calvin cycle) in plants and cyanobacteria that perform oxygenic photosynthesis, (2) reductive citrate cycle in photosynthetic green sulfur bacteria and some chemolithoautotrophs, (3) 3-hydroxypropionate bi-cycle in photosynthetic green nonsulfur bacteria, two variants of 4-hydroxybutyrate pathways in Crenarchaeota called (4) hydroxypropionate-hydroxybutyrate cycle and (5) dicarboxylate-hydroxybutyrate cycle, and (6) reductive acetyl-CoA pathway in methanogenic bacteria.

Glycolysis (Embden-Meyerhof pathway), glucose => pyruvate (module M00001, complete in this genome)
Step 1: alpha-D-Glucose => alpha-D-Glucose 6-phosphate. ATP + alpha-D-Glucose <=> ADP + alpha-D-Glucose 6-phosphate (R01786, EC 2.7.1.2). Catalysed by glucokinase: MSA_5760.
Step 2: alpha-D-Glucose 6-phosphate <=> D-Fructose 6-phosphate (R13199, EC 5.3.1.9). Catalysed by glucose-6-phosphate isomerase: MSA_4740.
Step 3: D-Fructose 6-phosphate => D-Fructose 1,6-bisphosphate. ATP + D-Fructose 6-phosphate <=> ADP + D-Fructose 1,6-bisphosphate (R00756, EC 2.7.1.11). Catalysed by 6-phosphofructokinase 1: MSA_10640.
Step 4: D-Fructose 1,6-bisphosphate <=> Glycerone phosphate + D-Glyceraldehyde 3-phosphate (R01068, EC 4.1.2.13). Catalysed by fructose-bisphosphate aldolase, class II: MSA_1910.
Step 5: Glycerone phosphate <=> D-Glyceraldehyde 3-phosphate. D-Glyceraldehyde 3-phosphate <=> Glycerone phosphate (R01015, EC 5.3.1.1). Catalysed by triosephosphate isomerase (TIM): MSA_9070.
Step 6: D-Glyceraldehyde 3-phosphate <=> 3-Phospho-D-glyceroyl phosphate. D-Glyceraldehyde 3-phosphate + Orthophosphate + NAD+ <=> 3-Phospho-D-glyceroyl phosphate + NADH + H+ (R01061, EC 1.2.1.12). Catalysed by glyceraldehyde 3-phosphate dehydrogenase (phosphorylating): MSA_18990.
Step 7: 3-Phospho-D-glyceroyl phosphate <=> 3-Phospho-D-glycerate. ATP + 3-Phospho-D-glycerate <=> ADP + 3-Phospho-D-glyceroyl phosphate (R01512, EC 2.7.2.3). Catalysed by phosphoglycerate kinase: MSA_18970.
Step 8: 3-Phospho-D-glycerate <=> 2-Phospho-D-glycerate. 2-Phospho-D-glycerate <=> 3-Phospho-D-glycerate (R01518, EC 5.4.2.11). Catalysed by 2,3-bisphosphoglycerate-dependent phosphoglycerate mutase: MSA_6490, MSA_9080.
Step 9: 2-Phospho-D-glycerate <=> Phosphoenolpyruvate. 2-Phospho-D-glycerate <=> Phosphoenolpyruvate + H2O (R00658, EC 4.2.1.11). Catalysed by enolase 1/2/3: MSA_6960.
Step 10: Phosphoenolpyruvate => Pyruvate. ATP + Pyruvate <=> ADP + Phosphoenolpyruvate (R00200, EC 2.7.1.40). Catalysed by pyruvate kinase: MSA_10650.

Pentose phosphate pathway, non-oxidative phase, fructose-6P => ribose-5P (module M00007, complete in this genome)
Step 1: D-Fructose 6-phosphate + D-Glyceraldehyde 3-phosphate <=> D-Erythrose 4-phosphate + D-Xylulose 5-phosphate (R01067, EC 2.2.1.1). Catalysed by transketolase: MSA_2660, MSA_2670, MSA_3440.
Step 2: D-Erythrose 4-phosphate + D-Fructose 6-phosphate <=> Sedoheptulose 7-phosphate + D-Glyceraldehyde 3-phosphate. Sedoheptulose 7-phosphate + D-Glyceraldehyde 3-phosphate <=> D-Erythrose 4-phosphate + D-Fructose 6-phosphate (R08575, EC 2.2.1.2). Catalysed by transaldolase: MSA_19470.
Step 3: Sedoheptulose 7-phosphate + D-Glyceraldehyde 3-phosphate <=> D-Ribose 5-phosphate + D-Xylulose 5-phosphate (R01641, EC 2.2.1.1). Catalysed by transketolase: MSA_2660, MSA_2670, MSA_3440.
Step 4: D-Xylulose 5-phosphate <=> D-Ribulose 5-phosphate. D-Ribulose 5-phosphate <=> D-Xylulose 5-phosphate (R01529, EC 5.1.3.1). Catalysed by ribulose-phosphate 3-epimerase: MSA_19070.
Step 5: D-Ribulose 5-phosphate <=> D-Ribose 5-phosphate. D-Ribose 5-phosphate <=> D-Ribulose 5-phosphate (R01056, EC 5.3.1.6). Catalysed by ribose 5-phosphate isomerase A: MSA_13060.

Serine biosynthesis, glycerate-3P => serine (module M00020, complete in this genome)
Step 1: 3-Phospho-D-glycerate => 3-Phosphonooxypyruvate. 3-Phospho-D-glycerate + NAD+ <=> 3-Phosphonooxypyruvate + NADH + H+ (R01513, EC 1.1.1.95). Catalysed by D-3-phosphoglycerate dehydrogenase / 2-oxoglutarate reductase: MSA_16960.
Step 2: 3-Phosphonooxypyruvate => O-Phospho-L-serine. O-Phospho-L-serine + 2-Oxoglutarate <=> 3-Phosphonooxypyruvate + L-Glutamate (R04173, EC 2.6.1.52). Catalysed by phosphoserine aminotransferase: MSA_16980.
Step 3: O-Phospho-L-serine => L-Serine. O-Phospho-L-serine + H2O <=> L-Serine + Orthophosphate (R00582, EC 3.1.3.3). Catalysed by phosphoserine phosphatase: MSA_6930.

Cysteine biosynthesis, serine => cysteine (module M00021, complete in this genome)
Step 1: L-Serine => O-Acetyl-L-serine. L-Serine + Acetyl-CoA <=> O-Acetyl-L-serine + CoA (R00586, EC 2.3.1.30). Catalysed by serine O-acetyltransferase: MSA_2720.
Step 2: O-Acetyl-L-serine + Hydrogen sulfide => L-Cysteine. O-Acetyl-L-serine + Hydrogen sulfide <=> L-Cysteine + Acetate (R00897, EC 2.5.1.47). Catalysed by cysteine synthase: MSA_4020.

Phosphate acetyltransferase-acetate kinase pathway, acetyl-CoA => acetate (module M00579, complete in this genome)
Step 1: Acetyl-CoA <=> Acetyl phosphate. Acetyl-CoA + Orthophosphate <=> CoA + Acetyl phosphate (R00230, EC 2.3.1.8). Catalysed by phosphate acetyltransferase: MSA_12100.
Step 2: Acetyl phosphate <=> Acetate. ATP + Acetate <=> ADP + Acetyl phosphate (R00315, EC 2.7.2.1). Catalysed by acetate kinase: MSA_2390.

Semi-phosphorylative Entner-Doudoroff pathway, gluconate => glycerate-3P (module M00308, partly present)
Step 1: D-Gluconic acid => 2-Dehydro-3-deoxy-D-gluconate. Reaction R01538. No gene is listed for this step.
Step 2: 2-Dehydro-3-deoxy-D-gluconate => 2-Dehydro-3-deoxy-6-phospho-D-gluconate. ATP + 2-Dehydro-3-deoxy-D-gluconate <=> ADP + 2-Dehydro-3-deoxy-6-phospho-D-gluconate (R01541, EC 2.7.1.45). Catalysed by 2-dehydro-3-deoxygluconokinase: MSA_19910, MSA_8390.
Step 3: 2-Dehydro-3-deoxy-6-phospho-D-gluconate <=> D-Glyceraldehyde 3-phosphate + Pyruvate (R05605, EC 4.1.2.14). Catalysed by 2-dehydro-3-deoxyphosphogluconate aldolase / (4S)-4-hydroxy-2-oxoglutarate aldolase: MSA_19920, MSA_8420.
Step 4: D-Glyceraldehyde 3-phosphate <=> 3-Phospho-D-glyceroyl phosphate. Reaction R01061 (MSA_18990), as in step 6 of module M00001.
Step 5: 3-Phospho-D-glyceroyl phosphate <=> 3-Phospho-D-glycerate. Reaction R01512 (MSA_18970), as in step 7 of module M00001.

C4-dicarboxylic acid cycle, NADP - malic enzyme type (module M00172, partly present)
Step 1: Phosphoenolpyruvate => Oxaloacetate. Orthophosphate + Oxaloacetate <=> H2O + Phosphoenolpyruvate + CO2 (R00345, EC 4.1.1.31). Catalysed by phosphoenolpyruvate carboxylase: MSA_9040.
Step 2: Oxaloacetate <=> (S)-Malate. Reaction R00343. No gene is listed for this step.
Step 3: (S)-Malate <=> Pyruvate + CO2. Reaction R00216. No gene is listed for this step.
Step 4: Pyruvate => Phosphoenolpyruvate. ATP + Pyruvate + Orthophosphate <=> AMP + Phosphoenolpyruvate + Diphosphate (R00206, EC 2.7.9.1). Catalysed by pyruvate, orthophosphate dikinase: MSA_17950.

Further reactions
  Acetyl-CoA => Malonyl-CoA. ATP + Acetyl-CoA + HCO3- <=> ADP + Orthophosphate + Malonyl-CoA (R00742, EC 6.4.1.2). Catalysed by acetyl-CoA carboxylase, biotin carboxylase subunit: MSA_4240; acetyl-CoA carboxylase carboxyl transferase subunit alpha: MSA_4260; acetyl-CoA carboxylase carboxyl transferase subunit beta: MSA_4250; acetyl-CoA carboxylase biotin carboxyl carrier protein: MSA_4220.
  (S)-3-Hydroxybutanoyl-CoA <=> Acetoacetyl-CoA. (S)-3-Hydroxybutanoyl-CoA + NAD+ <=> Acetoacetyl-CoA + NADH + H+ (R01975, EC 1.1.1.35). Catalysed by 3-hydroxyacyl-CoA dehydrogenase: 3-hydroxybutyryl-CoA dehydrogenase (MSA_17980).
  Acetoacetyl-CoA <=> Acetyl-CoA. 2 Acetyl-CoA <=> CoA + Acetoacetyl-CoA (R00238, EC 2.3.1.9). Catalysed by acetyl-CoA C-acetyltransferase: MSA_5710.
  D-Erythrose 4-phosphate + Glycerone phosphate => Sedoheptulose 1,7-bisphosphate. Sedoheptulose 1,7-bisphosphate <=> Glycerone phosphate + D-Erythrose 4-phosphate (R01829, EC 4.1.2.13). Catalysed by fructose-bisphosphate aldolase, class II: MSA_1910.
  Glycine => L-Serine. 5,10-Methylenetetrahydrofolate + Glycine + H2O <=> Tetrahydrofolate + L-Serine (R00945, EC 2.1.2.1). Catalysed by glycine hydroxymethyltransferase: MSA_11930.
  Glycine => Ammonia. Glycine + Tetrahydrofolate + NAD+ <=> 5,10-Methylenetetrahydrofolate + Ammonia + CO2 + NADH + H+ (R01221, EC 1.4.1.27). Catalysed by dihydrolipoyl dehydrogenase: MSA_10290.
  (S)-Malate <=> Pyruvate. (S)-Malate + NAD+ <=> Pyruvate + CO2 + NADH + H+ (R00214, EC 1.1.1.38). Catalysed by malate dehydrogenase (oxaloacetate-decarboxylating): MSA_20050.
  Formate + Tetrahydrofolate => 10-Formyltetrahydrofolate. Tetrahydrofolate + Formate + ATP <=> ADP + Orthophosphate + 10-Formyltetrahydrofolate (R00943, EC 6.3.4.3). Catalysed by formate--tetrahydrofolate ligase: MSA_11770.
  10-Formyltetrahydrofolate => 5,10-Methenyltetrahydrofolate. 5,10-Methenyltetrahydrofolate + H2O <=> 10-Formyltetrahydrofolate + H+ (R01655, EC 3.5.4.9). Catalysed by methylenetetrahydrofolate dehydrogenase (NADP+) / methenyltetrahydrofolate cyclohydrolase: MSA_5970.
  5,10-Methenyltetrahydrofolate => 5,10-Methylenetetrahydrofolate. 5,10-Methylenetetrahydrofolate + NADP+ <=> 5,10-Methenyltetrahydrofolate + NADPH (R01220, EC 1.5.1.5). Catalysed by methylenetetrahydrofolate dehydrogenase (NADP+) / methenyltetrahydrofolate cyclohydrolase: MSA_5970.
  Dihydrolipoylprotein => Lipoylprotein. Dihydrolipoylprotein + NAD+ <=> Lipoylprotein + NADH + H+ (R03815, EC 1.8.1.4). Catalysed by dihydrolipoyl dehydrogenase: MSA_10290.
  D-Ribose 5-phosphate <=> 5-Phospho-alpha-D-ribose 1-diphosphate. ATP + D-Ribose 5-phosphate <=> AMP + 5-Phospho-alpha-D-ribose 1-diphosphate (R01049, EC 2.7.6.1). Catalysed by ribose-phosphate pyrophosphokinase: MSA_12150, MSA_520.
  Pyruvate => Acetyl-CoA. Pyruvate + CoA + NAD+ <=> Acetyl-CoA + CO2 + NADH + H+ (R00209, EC 1.2.1.104). Catalysed by pyruvate dehydrogenase E1 component subunit alpha: MSA_10260; pyruvate dehydrogenase E1 component subunit beta: MSA_10270; dihydrolipoyl dehydrogenase: MSA_10290; pyruvate dehydrogenase E2 component (dihydrolipoyllysine-residue acetyltransferase): MSA_10280.
  (S)-3-Hydroxybutanoyl-CoA <=> Acetoacetyl-CoA. (S)-3-Hydroxybutanoyl-CoA + NADP+ <=> Acetoacetyl-CoA + NADPH + H+ (R01976, EC 1.1.1.157). Catalysed by 3-hydroxybutyryl-CoA dehydrogenase: 3-hydroxybutyryl-CoA dehydrogenase.
  D-Glyceraldehyde 3-phosphate => 3-Phospho-D-glycerate. D-Glyceraldehyde 3-phosphate + NADP+ + H2O <=> 3-Phospho-D-glycerate + NADPH + H+ (R01058, EC 1.2.1.9). Catalysed by glyceraldehyde-3-phosphate dehydrogenase (NADP+): MSA_9670.
  2-Oxoglutarate => Succinyl-CoA. 2-Oxoglutarate + CoA + NAD+ <=> Succinyl-CoA + CO2 + NADH + H+ (R08549, EC 1.2.1.105). Catalysed by dihydrolipoyl dehydrogenase: MSA_10290.
  alpha-D-Glucose 6-phosphate <=> beta-D-Fructose 6-phosphate (R02740, EC 5.3.1.9). Catalysed by glucose-6-phosphate isomerase: MSA_4740.
  L-Serine => Ammonia + Pyruvate. L-Serine <=> Pyruvate + Ammonia (R00220, EC 4.3.1.17). Catalysed by L-serine dehydratase: MSA_22230, MSA_22240.
  Ammonia => Carbamoyl phosphate. ATP + Ammonia + HCO3- <=> ADP + Carbamoyl phosphate + H2O (R00150, EC 2.7.2.2). Catalysed by carbamate kinase: MSA_21750, MSA_22450.

Modules complete in this genome
  Serine biosynthesis, glycerate-3P => serine (M00020)
  Cysteine biosynthesis, serine => cysteine (M00021)
  Glycolysis, core module involving three-carbon compounds (M00002)
  PRPP biosynthesis, ribose-5P => PRPP (M00005)
  Glycolysis (Embden-Meyerhof pathway), glucose => pyruvate (M00001)
  Pentose phosphate pathway, non-oxidative phase, fructose-6P => ribose-5P (M00007)
  Phosphate acetyltransferase-acetate kinase pathway, acetyl-CoA => acetate (M00579)
  Pyruvate oxidation, pyruvate => acetyl-CoA (M00307)
